One subsystem of Cacetobut_824Reg_lcts (ErlonMendes/Engenharia-Quimica-MATLAB), a genome-scale metabolic model of Clostridium acetobutylicum ATCC 824: 22 reactions and 34 genes.

reaction | equation | compartment | EC | gene rule | PMID
Lysyl-tRNA synthetase | ATP + L-Lysine + tRNA(Lys) → Diphosphate + AMP + L-Lysine-tRNA (Lys) | cytosol | 6.1.1.6 | CAC3197 | -
Valyl-tRNA synthetase | ATP + L-Valine + tRNA(Val) → Diphosphate + AMP + L-Valyl-tRNA(Val) | cytosol | 6.1.1.9 | CAC2399 | -
Alanyl-tRNA synthetase | ATP + tRNA(Ala) + (S)-2-Acetolactate → Diphosphate + AMP + L-Alanyl-tRNA(Ala) | cytosol | 6.1.1.7 | CAC1678 or CAC0906 | -
Leucyl-tRNA synthetase | ATP + L-Leucine + tRNA(Leu) → Diphosphate + AMP + L-Leucyl-tRNA(Leu) | cytosol | 6.1.1.4 | CAC0646 | -
Seryl-tRNA synthetase | ATP + L-Serine + tRNA(Ser) → Diphosphate + AMP + L-Seryl-tRNA(Ser) | cytosol | 6.1.1.11 | CAC0017 or CAC0021 | -
Glycyl-tRNA synthetase | ATP + Glycine + tRNA(Gly) → Diphosphate + AMP + Glycyl-tRNA(Gly) | cytosol | 6.1.1.14 | CAC3195 | -
Prolyl-tRNA synthetase | ATP + L-Proline + tRNA(Pro) → Diphosphate + AMP + L-Prolyl-tRNA(Pro) | cytosol | 6.1.1.15 | CAC3178 | -
tyrosyl-tRNA synthetase | ATP + tRNA(Tyr) + L-Tyrosine → Diphosphate + AMP + L-Tyrosyl-tRNA(Tyr) | cytosol | 6.1.1.1 | CAC0637 or CAC0780 | -
Arginyl-tRNA synthetase | ATP + L-Arginine + tRNA(Arg) → Diphosphate + AMP + L-Arginyl-tRNA(Arg) | cytosol | 6.1.1.19 | CAC1041 | -
Threonyl-tRNA synthetase | ATP + L-Threonine + tRNA(Thr) → Diphosphate + AMP + L-Threonyl-tRNA(Thr) | cytosol | 6.1.1.3 | CAC2362 | -
Aspartyl-tRNA synthetase | ATP + L-Aspartate + tRNA(Asp) → Diphosphate + AMP + L-Aspartyl-tRNA(Asp) | cytosol | 6.1.1.12, 6.1.1.23 | CAC2269 or CAC2979 or CAC3564 | -
Histidyl-tRNA synthetase | ATP + L-Histidine + tRNA(His) → Diphosphate + AMP + L-Histidyl-tRNA(His) | cytosol | 6.1.1.21 | CAC2740 or CAC0935 | -
Isoleucyl-tRNA synthetase | ATP + L-Isoleucine + tRNA(Ile) → Diphosphate + AMP + L-Isoleucyl-tRNA(Ile) | cytosol | 6.1.1.5 | CAC3038 | -
Cysteinyl-tRNA synthetase | ATP + L-Cysteine + tRNA(Cys) → Diphosphate + AMP + L-Cysteinyl-tRNA(Cys) | cytosol | 6.1.1.15, 6.1.1.16 | CAC3177 | -
Methionyl-tRNA synthetase | ATP + 5,10-Methenyltetrahydrofolate + tRNA(Met) → Diphosphate + AMP + L-Methionyl-tRNA (Met) | cytosol | 6.1.1.10 | CAC2991 | -
Methionyl-tRNA formyltransferase | 10-Formyltetrahydrofolate + L-Methionyl-tRNA (Met) → H+ + 5,6,7,8-Tetrahydrofolate + N-Formylmethionyl-tRNA | cytosol | 2.1.2.9 | CAC1723 | -
Asparaginyl-tRNA synthetase | ATP + L-Asparagine + tRNA(Asn) → Diphosphate + AMP + L-Asparaginyl-tRNA(Asn) | cytosol | 6.1.1.22 | CAC3260 | -
Tryptophanyl-tRNA synthetase | ATP + L-Tryptophan + tRNA(Trp) → Diphosphate + AMP + L-Tryptophanyl-tRNA(Trp) | cytosol | 6.1.1.2 | CAC0626 | -
Phenylalanyl-tRNA synthetase | ATP + tRNA(Phe) + Phenyl acetate → Diphosphate + AMP + L-Phenylalanyl-tRNA(Phe) | cytosol | 6.1.1.20 | CAC2356 and CAC2357 | -
cellobiose phosphorylase | Phosphate + cellobiose ⇌ alpha D-Glucose + D-Glucose 1-phosphate | cytosol | - | CAC0609 | -
Glutamyl-tRNA synthetase | ATP + L-Glutamate + tRNA (Glu) → Diphosphate + AMP + L-Glutamyl-tRNA(Glu) | cytosol | 6.1.1, 6.1.1.17, 6.1.1.24 | CAC0990 | -
glutaminyl-tRNA synthase | ATP + H2O + L-Glutamine + L-Glutamyl-tRNA(Glu) → ADP + H+ + Phosphate + L-Glutamate + L-Glutaminyl-tRNA(Gln) | cytosol | - | CAC2669 and CAC2670 and CAC2671 and CAC2976 and CAC2977 and CAC2978 | -

Subsystem: Protein synthesis